A KEGG organism pathway
Organism: Kerstersia gyiorum (Prokaryotes > Bacteria > Betaproteobacteria > Kerstersia)
Genes are placed on KEGG's reference pathway by orthology. The organism may not use every step.

Reaction sequence 1:
1. Pyruvate => (S)-2-Acetolactate. (S)-2-Acetolactate + CO2 <=> 2 Pyruvate (R00226, EC 2.2.1.6). Catalysed by acetolactate synthase I/II/III large subunit: EHF36_01300, EHF36_15160; acetolactate synthase I/III small subunit: ilvN (EHF36_10005).
2. (S)-2-Acetolactate <=> 3-Hydroxy-3-methyl-2-oxobutanoic acid (R05071, EC 1.1.1.86). Catalysed by ketol-acid reductoisomerase: ilvC (EHF36_10000).
3. 3-Hydroxy-3-methyl-2-oxobutanoic acid => (R)-2,3-Dihydroxy-3-methylbutanoate. (R)-2,3-Dihydroxy-3-methylbutanoate + NADP+ <=> 3-Hydroxy-3-methyl-2-oxobutanoic acid + NADPH + H+ (R04440, EC 1.1.1.86). Catalysed by ketol-acid reductoisomerase: ilvC.
  Alternative to steps 2-3: (S)-2-Acetolactate => (R)-2,3-Dihydroxy-3-methylbutanoate. (R)-2,3-Dihydroxy-3-methylbutanoate + NADP+ <=> (S)-2-Acetolactate + NADPH + H+ (R04439, EC 1.1.1.86). Catalysed by ketol-acid reductoisomerase: ilvC.
4. (R)-2,3-Dihydroxy-3-methylbutanoate => 3-Methyl-2-oxobutanoic acid. (R)-2,3-Dihydroxy-3-methylbutanoate <=> 3-Methyl-2-oxobutanoic acid + H2O (R04441, EC 4.2.1.9). Catalysed by dihydroxy-acid dehydratase: EHF36_01865, EHF36_02170.
5. 3-Methyl-2-oxobutanoic acid <=> L-Valine. L-Valine + 2-Oxoglutarate <=> 3-Methyl-2-oxobutanoic acid + L-Glutamate (R01214, EC 2.6.1.42). Catalysed by branched-chain amino acid aminotransferase: EHF36_13100.
6. New starting compound: 2-Oxobutanoate => (S)-2-Aceto-2-hydroxybutanoate. Pyruvate + 2-Oxobutanoate <=> (S)-2-Aceto-2-hydroxybutanoate + CO2 (R08648, EC 2.2.1.6). Catalysed by acetolactate synthase I/II/III large subunit: EHF36_01300, EHF36_15160; acetolactate synthase I/III small subunit: ilvN.
7. (S)-2-Aceto-2-hydroxybutanoate <=> (R)-3-Hydroxy-3-methyl-2-oxopentanoate (R05069, EC 1.1.1.86). Catalysed by ketol-acid reductoisomerase: ilvC.
8. (R)-3-Hydroxy-3-methyl-2-oxopentanoate => (R)-2,3-Dihydroxy-3-methylpentanoate. (R)-2,3-Dihydroxy-3-methylpentanoate + NADP+ <=> (R)-3-Hydroxy-3-methyl-2-oxopentanoate + NADPH + H+ (R05068, EC 1.1.1.86). Catalysed by ketol-acid reductoisomerase: ilvC.
9. (R)-2,3-Dihydroxy-3-methylpentanoate => (S)-3-Methyl-2-oxopentanoic acid. (R)-2,3-Dihydroxy-3-methylpentanoate <=> (S)-3-Methyl-2-oxopentanoic acid + H2O (R05070, EC 4.2.1.9). Catalysed by dihydroxy-acid dehydratase: EHF36_01865, EHF36_02170.
10. (S)-3-Methyl-2-oxopentanoic acid <=> L-Isoleucine. L-Isoleucine + 2-Oxoglutarate <=> (S)-3-Methyl-2-oxopentanoic acid + L-Glutamate (R02199, EC 2.6.1.42). Catalysed by branched-chain amino acid aminotransferase: EHF36_13100.

Reaction sequence 2:
1. L-Aspartate => 4-Phospho-L-aspartate. ATP + L-Aspartate <=> ADP + 4-Phospho-L-aspartate (R00480, EC 2.7.2.4). Catalysed by aspartate kinase: EHF36_12035.
2. 4-Phospho-L-aspartate => L-Aspartate 4-semialdehyde. L-Aspartate 4-semialdehyde + Orthophosphate + NADP+ <=> 4-Phospho-L-aspartate + NADPH + H+ (R02291, EC 1.2.1.11). Catalysed by aspartate-semialdehyde dehydrogenase: asd (EHF36_05680).
3. L-Aspartate 4-semialdehyde => (2S,4S)-4-Hydroxy-2,3,4,5-tetrahydrodipicolinate. L-Aspartate 4-semialdehyde + Pyruvate <=> (2S,4S)-4-Hydroxy-2,3,4,5-tetrahydrodipicolinate + H2O (R10147, EC 4.3.3.7). Catalysed by 4-hydroxy-tetrahydrodipicolinate synthase: EHF36_13125, EHF36_13560.
4. (2S,4S)-4-Hydroxy-2,3,4,5-tetrahydrodipicolinate => 2,3,4,5-Tetrahydrodipicolinate. 2,3,4,5-Tetrahydrodipicolinate + NAD+ + H2O <=> (2S,4S)-4-Hydroxy-2,3,4,5-tetrahydrodipicolinate + NADH + H+ (R04198, EC 1.17.1.8). Catalysed by 4-hydroxy-tetrahydrodipicolinate reductase: EHF36_04745. Alternatively: 2,3,4,5-Tetrahydrodipicolinate + NADP+ + H2O <=> (2S,4S)-4-Hydroxy-2,3,4,5-tetrahydrodipicolinate + NADPH + H+ (R04199, EC 1.17.1.8). Catalysed by 4-hydroxy-tetrahydrodipicolinate reductase: EHF36_04745.
5. 2,3,4,5-Tetrahydrodipicolinate => N-Succinyl-2-L-amino-6-oxoheptanedioate. Succinyl-CoA + 2,3,4,5-Tetrahydrodipicolinate + H2O <=> CoA + N-Succinyl-2-L-amino-6-oxoheptanedioate (R04365, EC 2.3.1.117). Catalysed by 2,3,4,5-tetrahydropyridine-2,6-dicarboxylate N-succinyltransferase: dapD (EHF36_07670).
6. N-Succinyl-2-L-amino-6-oxoheptanedioate => N-Succinyl-LL-2,6-diaminoheptanedioate. N-Succinyl-LL-2,6-diaminoheptanedioate + 2-Oxoglutarate <=> N-Succinyl-2-L-amino-6-oxoheptanedioate + L-Glutamate (R04475, EC 2.6.1.17). Catalysed by acetylornithine/N-succinyldiaminopimelate aminotransferase: EHF36_00450; N-succinyldiaminopimelate aminotransferase: EHF36_07675.
7. N-Succinyl-LL-2,6-diaminoheptanedioate => LL-2,6-Diaminoheptanedioate. N-Succinyl-LL-2,6-diaminoheptanedioate + H2O <=> Succinate + LL-2,6-Diaminoheptanedioate (R02734, EC 3.5.1.18). Catalysed by succinyl-diaminopimelate desuccinylase: EHF36_07665.
8. LL-2,6-Diaminoheptanedioate <=> meso-2,6-Diaminoheptanedioate (R02735, EC 5.1.1.7). Catalysed by diaminopimelate epimerase: EHF36_15725.
9. meso-2,6-Diaminoheptanedioate => L-Lysine. meso-2,6-Diaminoheptanedioate <=> L-Lysine + CO2 (R00451, EC 4.1.1.20). Catalysed by diaminopimelate decarboxylase: lysA (EHF36_16160).

Reaction sequence 3 (genes listed for only part of it):
1. 5-Phospho-alpha-D-ribose 1-diphosphate => 1-(5-Phospho-D-ribosyl)-ATP. 1-(5-Phospho-D-ribosyl)-ATP + Diphosphate <=> ATP + 5-Phospho-alpha-D-ribose 1-diphosphate (R01071, EC 2.4.2.17). Catalysed by ATP phosphoribosyltransferase: EHF36_16750; ATP phosphoribosyltransferase regulatory subunit: EHF36_10565.
2. 1-(5-Phospho-D-ribosyl)-ATP => Phosphoribosyl-AMP. 1-(5-Phospho-D-ribosyl)-ATP + H2O <=> Phosphoribosyl-AMP + Diphosphate (R04035, EC 3.6.1.31). Catalysed by phosphoribosyl-ATP pyrophosphohydrolase: EHF36_16790.
3. Phosphoribosyl-AMP => 5-(5-Phospho-D-ribosylaminoformimino)-1-(5-phosphoribosyl)-imidazole-4-carboxamide. Phosphoribosyl-AMP + H2O <=> 5-(5-Phospho-D-ribosylaminoformimino)-1-(5-phosphoribosyl)-imidazole-4-carboxamide (R04037, EC 3.5.4.19). Catalysed by phosphoribosyl-AMP cyclohydrolase: hisI (EHF36_16785).
4. 5-(5-Phospho-D-ribosylaminoformimino)-1-(5-phosphoribosyl)-imidazole-4-carboxamide <=> N-(5'-Phospho-D-1'-ribulosylformimino)-5-amino-1-(5''-phospho-D-ribosyl)-4-imidazolecarboxamide (R04640, EC 5.3.1.16). Catalysed by phosphoribosylformimino-5-aminoimidazole carboxamide ribotide isomerase: hisA (EHF36_16775).
5. N-(5'-Phospho-D-1'-ribulosylformimino)-5-amino-1-(5''-phospho-D-ribosyl)-4-imidazolecarboxamide => D-erythro-1-(Imidazol-4-yl)glycerol 3-phosphate. N-(5'-Phospho-D-1'-ribulosylformimino)-5-amino-1-(5''-phospho-D-ribosyl)-4-imidazolecarboxamide + L-Glutamine <=> D-erythro-1-(Imidazol-4-yl)glycerol 3-phosphate + 1-(5'-Phosphoribosyl)-5-amino-4-imidazolecarboxamide + L-Glutamate (R04558, EC 4.3.2.10). Catalysed by imidazole glycerol-phosphate synthase subunit HisF: hisF (EHF36_16780); imidazole glycerol-phosphate synthase subunit HisH: hisH (EHF36_16770).
6. D-erythro-1-(Imidazol-4-yl)glycerol 3-phosphate => 3-(Imidazol-4-yl)-2-oxopropyl phosphate. D-erythro-1-(Imidazol-4-yl)glycerol 3-phosphate <=> 3-(Imidazol-4-yl)-2-oxopropyl phosphate + H2O (R03457, EC 4.2.1.19). Catalysed by imidazoleglycerol-phosphate dehydratase: hisB (EHF36_16765).
7. 3-(Imidazol-4-yl)-2-oxopropyl phosphate => L-Histidinol phosphate. L-Histidinol phosphate + 2-Oxoglutarate <=> 3-(Imidazol-4-yl)-2-oxopropyl phosphate + L-Glutamate (R03243, EC 2.6.1.9). Catalysed by histidinol-phosphate aminotransferase: EHF36_06850, EHF36_14820.
8. L-Histidinol phosphate => L-Histidinol. Reaction R03013. No gene is listed for this step.
9. L-Histidinol => L-Histidinal. L-Histidinol + NAD+ <=> L-Histidinal + NADH + H+ (R03012, EC 1.1.1.23). Catalysed by histidinol dehydrogenase: hisD (EHF36_16760).
10. L-Histidinal => L-Histidine. L-Histidinal + H2O + NAD+ <=> L-Histidine + NADH + H+ (R01163, EC 1.1.1.23). Catalysed by histidinol dehydrogenase: hisD.

Reaction sequence 4:
1. Chorismate => Anthranilate. Chorismate + Ammonia <=> Anthranilate + Pyruvate + H2O (R00985, EC 4.1.3.27). Catalysed by anthranilate synthase component I: EHF36_15520; anthranilate synthase component II: EHF36_15530. Alternatively: Chorismate + L-Glutamine <=> Anthranilate + Pyruvate + L-Glutamate (R00986, EC 4.1.3.27). Catalysed by anthranilate synthase component I: EHF36_15520; anthranilate synthase component II: EHF36_15530.
2. Anthranilate => N-(5-Phospho-D-ribosyl)anthranilate. N-(5-Phospho-D-ribosyl)anthranilate + Diphosphate <=> Anthranilate + 5-Phospho-alpha-D-ribose 1-diphosphate (R01073, EC 2.4.2.18). Catalysed by anthranilate phosphoribosyltransferase: trpD (EHF36_15535).
3. N-(5-Phospho-D-ribosyl)anthranilate <=> 1-(2-Carboxyphenylamino)-1-deoxy-D-ribulose 5-phosphate (R03509, EC 5.3.1.24). Catalysed by phosphoribosylanthranilate isomerase: EHF36_05695.
4. 1-(2-Carboxyphenylamino)-1-deoxy-D-ribulose 5-phosphate => Indoleglycerol phosphate. 1-(2-Carboxyphenylamino)-1-deoxy-D-ribulose 5-phosphate <=> Indoleglycerol phosphate + CO2 + H2O (R03508, EC 4.1.1.48). Catalysed by indole-3-glycerol phosphate synthase: trpC (EHF36_15540).
5. Indoleglycerol phosphate => L-Tryptophan. L-Serine + Indoleglycerol phosphate <=> L-Tryptophan + D-Glyceraldehyde 3-phosphate + H2O (R02722, EC 4.2.1.20). Catalysed by tryptophan synthase alpha chain: EHF36_13890, EHF36_14845; tryptophan synthase beta chain: trpB (EHF36_03420), trpB (EHF36_12575), trpB (EHF36_13895).

Reaction sequence 5:
1. L-Aspartate => 4-Phospho-L-aspartate. Reaction R00480 (EHF36_12035), as in step 1 of reaction sequence 2.
2. 4-Phospho-L-aspartate => L-Aspartate 4-semialdehyde. Reaction R02291 (asd), as in step 2 of reaction sequence 2.
3. L-Aspartate 4-semialdehyde => L-Homoserine. L-Homoserine + NAD+ <=> L-Aspartate 4-semialdehyde + NADH + H+ (R01773, EC 1.1.1.3). Catalysed by homoserine dehydrogenase: EHF36_11415. Alternatively: L-Homoserine + NADP+ <=> L-Aspartate 4-semialdehyde + NADPH + H+ (R01775, EC 1.1.1.3). Catalysed by homoserine dehydrogenase: EHF36_11415.
4. L-Homoserine => O-Phospho-L-homoserine. ATP + L-Homoserine <=> ADP + O-Phospho-L-homoserine (R01771, EC 2.7.1.39). Catalysed by homoserine kinase type II: EHF36_05630.
5. O-Phospho-L-homoserine => L-Threonine. O-Phospho-L-homoserine + H2O <=> L-Threonine + Orthophosphate (R01466, EC 4.2.3.1). Catalysed by threonine synthase: EHF36_11410.

Reaction sequence 6:
1. L-Glutamate => N-Acetyl-L-glutamate. Acetyl-CoA + L-Glutamate <=> CoA + N-Acetyl-L-glutamate (R00259, EC 2.3.1.1). Catalysed by glutamate N-acetyltransferase / amino-acid N-acetyltransferase: argJ (EHF36_00835); amino-acid N-acetyltransferase: EHF36_11260.
2. N-Acetyl-L-glutamate => N-Acetyl-L-glutamate 5-phosphate. ATP + N-Acetyl-L-glutamate <=> ADP + N-Acetyl-L-glutamate 5-phosphate (R02649, EC 2.7.2.8). Catalysed by acetylglutamate kinase: argB (EHF36_01255).
3. N-Acetyl-L-glutamate 5-phosphate => N-Acetyl-L-glutamate 5-semialdehyde. N-Acetyl-L-glutamate 5-semialdehyde + Orthophosphate + NADP+ <=> N-Acetyl-L-glutamate 5-phosphate + NADPH + H+ (R03443, EC 1.2.1.38). Catalysed by N-acetyl-gamma-glutamyl-phosphate reductase: EHF36_01015.
4. N-Acetyl-L-glutamate 5-semialdehyde => N-Acetylornithine. N-Acetylornithine + 2-Oxoglutarate <=> N-Acetyl-L-glutamate 5-semialdehyde + L-Glutamate (R02283, EC 2.6.1.11). Catalysed by acetylornithine/N-succinyldiaminopimelate aminotransferase: EHF36_00450.
5. N-Acetylornithine => L-Ornithine. N-Acetylornithine + L-Glutamate <=> L-Ornithine + N-Acetyl-L-glutamate (R02282, EC 2.3.1.35). Catalysed by glutamate N-acetyltransferase / amino-acid N-acetyltransferase: argJ.

Reaction sequence 7:
1. D-Fructose 6-phosphate + D-Glyceraldehyde 3-phosphate <=> D-Erythrose 4-phosphate + D-Xylulose 5-phosphate (R01067, EC 2.2.1.1). Catalysed by transketolase: tkt (EHF36_02675).
2. D-Erythrose 4-phosphate + D-Fructose 6-phosphate <=> Sedoheptulose 7-phosphate + D-Glyceraldehyde 3-phosphate. Sedoheptulose 7-phosphate + D-Glyceraldehyde 3-phosphate <=> D-Erythrose 4-phosphate + D-Fructose 6-phosphate (R08575, EC 2.2.1.2). Catalysed by transaldolase: tal (EHF36_11715).
3. Sedoheptulose 7-phosphate + D-Glyceraldehyde 3-phosphate <=> D-Ribose 5-phosphate + D-Xylulose 5-phosphate (R01641, EC 2.2.1.1). Catalysed by transketolase: tkt.
4. D-Xylulose 5-phosphate <=> D-Ribulose 5-phosphate. D-Ribulose 5-phosphate <=> D-Xylulose 5-phosphate (R01529, EC 5.1.3.1). Catalysed by ribulose-phosphate 3-epimerase: EHF36_15510.
5. D-Ribulose 5-phosphate <=> D-Ribose 5-phosphate. D-Ribose 5-phosphate <=> D-Ribulose 5-phosphate (R01056, EC 5.3.1.6). Catalysed by ribose 5-phosphate isomerase A: rpiA (EHF36_11280).

Reaction sequence 8:
1. 3-Phospho-D-glycerate <=> 3-Phosphonooxypyruvate. 3-Phospho-D-glycerate + NAD+ <=> 3-Phosphonooxypyruvate + NADH + H+ (R01513, EC 1.1.1.95). Catalysed by D-3-phosphoglycerate dehydrogenase / 2-oxoglutarate reductase: EHF36_15355.
2. 3-Phosphonooxypyruvate <=> O-Phospho-L-serine. O-Phospho-L-serine + 2-Oxoglutarate <=> 3-Phosphonooxypyruvate + L-Glutamate (R04173, EC 2.6.1.52). Catalysed by phosphoserine aminotransferase: serC (EHF36_12650), serC (EHF36_14815).
3. O-Phospho-L-serine => L-Serine. O-Phospho-L-serine + H2O <=> L-Serine + Orthophosphate (R00582, EC 3.1.3.3). Catalysed by phosphoserine phosphatase: serB (EHF36_14070).

Reaction sequence 9:
1. Chorismate <=> Prephenate (R01715, EC 5.4.99.5). Catalysed by chorismate mutase / prephenate dehydratase: pheA (EHF36_12645).
2. Prephenate => Phenylpyruvate. Prephenate <=> Phenylpyruvate + H2O + CO2 (R01373, EC 4.2.1.51, 4.2.1.91). Catalysed by cyclohexadienyl dehydratase: EHF36_17235; chorismate mutase / prephenate dehydratase: pheA.
3. Phenylpyruvate => L-Phenylalanine. L-Phenylalanine + 2-Oxoglutarate <=> Phenylpyruvate + L-Glutamate (R00694, EC 2.6.1.57, 2.6.1.9). Catalysed by histidinol-phosphate aminotransferase: EHF36_06850, EHF36_14820; aromatic-amino-acid transaminase: EHF36_08280, EHF36_09955.

Reaction sequence 10:
1. Chorismate => Prephenate. Reaction R01715 (pheA), as in step 1 of reaction sequence 9.
2. Prephenate => 3-(4-Hydroxyphenyl)pyruvate. Prephenate + NAD+ <=> 3-(4-Hydroxyphenyl)pyruvate + CO2 + NADH + H+ (R01728, EC 1.3.1.12). Catalysed by prephenate dehydrogenase: EHF36_12640.
3. 3-(4-Hydroxyphenyl)pyruvate => L-Tyrosine. L-Tyrosine + 2-Oxoglutarate <=> 3-(4-Hydroxyphenyl)pyruvate + L-Glutamate (R00734, EC 2.6.1.57, 2.6.1.9). Catalysed by histidinol-phosphate aminotransferase: EHF36_06850, EHF36_14820; aromatic-amino-acid transaminase: EHF36_08280, EHF36_09955.

Reaction sequence 11:
1. Oxaloacetate + Acetyl-CoA => Citrate. Citrate + CoA <=> Acetyl-CoA + H2O + Oxaloacetate (R00351, EC 2.3.3.1, 2.3.3.5). Catalysed by citrate synthase: EHF36_10695; 2-methylcitrate synthase: EHF36_13630.
2. Citrate => Isocitrate. Citrate <=> cis-Aconitate + H2O (R01325, EC 4.2.1.3). Catalysed by aconitate hydratase: acnA (EHF36_05895); aconitate hydratase 2 / 2-methylisocitrate dehydratase: acnB (EHF36_10750). Then: Isocitrate <=> cis-Aconitate + H2O (R01900, EC 4.2.1.3). Catalysed by aconitate hydratase: acnA; aconitate hydratase 2 / 2-methylisocitrate dehydratase: acnB. Alternatively: Citrate <=> Isocitrate (R01324, EC 4.2.1.3). Catalysed by aconitate hydratase: acnA; aconitate hydratase 2 / 2-methylisocitrate dehydratase: acnB.
3. Isocitrate => 2-Oxoglutarate. Isocitrate + NADP+ <=> Oxalosuccinate + NADPH + H+ (R01899, EC 1.1.1.42). Catalysed by isocitrate dehydrogenase: EHF36_04795, EHF36_13275. Then: Oxalosuccinate <=> 2-Oxoglutarate + CO2 (R00268, EC 1.1.1.42). Catalysed by isocitrate dehydrogenase: EHF36_04795, EHF36_13275. Alternatively: Isocitrate + NADP+ <=> 2-Oxoglutarate + CO2 + NADPH + H+ (R00267, EC 1.1.1.42). Catalysed by isocitrate dehydrogenase: EHF36_04795, EHF36_13275.

Reaction sequence 12:
1. L-Glutamate => L-Glutamyl 5-phosphate. ATP + L-Glutamate <=> ADP + L-Glutamyl 5-phosphate (R00239, EC 2.7.2.11). Catalysed by glutamate 5-kinase: EHF36_14950.
2. L-Glutamyl 5-phosphate => L-Glutamate 5-semialdehyde. L-Glutamate 5-semialdehyde + Orthophosphate + NADP+ <=> L-Glutamyl 5-phosphate + NADPH + H+ (R03313, EC 1.2.1.41). Catalysed by glutamate-5-semialdehyde dehydrogenase: EHF36_13370.
3. L-Glutamate 5-semialdehyde => (S)-1-Pyrroline-5-carboxylate. L-Glutamate 5-semialdehyde <=> (S)-1-Pyrroline-5-carboxylate + H2O (R03314). Non-enzymatic.
4. (S)-1-Pyrroline-5-carboxylate => L-Proline. L-Proline + NADP+ <=> (S)-1-Pyrroline-5-carboxylate + NADPH + H+ (R01251, EC 1.5.1.2). Catalysed by pyrroline-5-carboxylate reductase: EHF36_08475.

Reaction sequence 13:
1. Carbamoyl phosphate + L-Ornithine => L-Citrulline. Carbamoyl phosphate + L-Ornithine <=> Orthophosphate + L-Citrulline (R01398, EC 2.1.3.3). Catalysed by ornithine carbamoyltransferase: argF (EHF36_09150).
2. L-Citrulline + L-Aspartate => N-(L-Arginino)succinate. ATP + L-Citrulline + L-Aspartate <=> AMP + Diphosphate + N-(L-Arginino)succinate (R01954, EC 6.3.4.5). Catalysed by argininosuccinate synthase: EHF36_06240.
3. N-(L-Arginino)succinate => L-Arginine + Fumarate. N-(L-Arginino)succinate <=> Fumarate + L-Arginine (R01086, EC 4.3.2.1). Catalysed by argininosuccinate lyase: argH (EHF36_09040).

Reaction sequence 14 (genes listed for only part of it):
1. L-Aspartate => 4-Phospho-L-aspartate. Reaction R00480 (EHF36_12035), as in step 1 of reaction sequence 2.
2. 4-Phospho-L-aspartate => L-Aspartate 4-semialdehyde. Reaction R02291 (asd), as in step 2 of reaction sequence 2.
3. L-Aspartate 4-semialdehyde => L-Homoserine. Reaction R01773 (EHF36_11415), as in step 3 of reaction sequence 5. Alternatively: Reaction R01775 (EHF36_11415), as in step 3 of reaction sequence 5.
4. L-Homoserine => O-Succinyl-L-homoserine. Succinyl-CoA + L-Homoserine <=> CoA + O-Succinyl-L-homoserine (R01777, EC 2.3.1.46). Catalysed by homoserine O-acetyltransferase/O-succinyltransferase: EHF36_15130.
5. O-Succinyl-L-homoserine => L-Cystathionine. Reaction R03260. No gene is listed for this step.
6. From the product of step 3: L-Homoserine => O-Phospho-L-homoserine. Reaction R01771 (EHF36_05630), as in step 4 of reaction sequence 5.
7. O-Phospho-L-homoserine => L-Cystathionine. Reaction R13363. No gene is listed for this step.
8. L-Cystathionine => L-Homocysteine. L-Cystathionine + H2O <=> L-Homocysteine + Ammonia + Pyruvate (R01286, EC 4.4.1.13). Catalysed by cysteine-S-conjugate beta-lyase: metC (EHF36_00475).
9. L-Homocysteine => L-Methionine. 5-Methyltetrahydropteroyltri-L-glutamate + L-Homocysteine <=> Tetrahydropteroyltri-L-glutamate + L-Methionine (R04405, EC 2.1.1.14). Catalysed by 5-methyltetrahydropteroyltriglutamate--homocysteine methyltransferase: EHF36_06090, EHF36_11015.

Reaction sequence 15 (genes listed for only part of it):
1. Phosphoenolpyruvate + D-Erythrose 4-phosphate => 2-Dehydro-3-deoxy-D-arabino-heptonate 7-phosphate. Phosphoenolpyruvate + D-Erythrose 4-phosphate + H2O <=> 2-Dehydro-3-deoxy-D-arabino-heptonate 7-phosphate + Orthophosphate (R01826, EC 2.5.1.54). Catalysed by 3-deoxy-7-phosphoheptulonate synthase: EHF36_05060, EHF36_05755.
2. 2-Dehydro-3-deoxy-D-arabino-heptonate 7-phosphate => 3-Dehydroquinate. Reaction R03083. No gene is listed for this step.
3. 3-Dehydroquinate => 3-Dehydroshikimate. 3-Dehydroquinate <=> 3-Dehydroshikimate + H2O (R03084, EC 4.2.1.10). Catalysed by 3-dehydroquinate dehydratase II: aroQ (EHF36_17245).
4. 3-Dehydroshikimate => Shikimate. Shikimate + NADP+ <=> 3-Dehydroshikimate + NADPH + H+ (R02413, EC 1.1.1.25). Catalysed by shikimate dehydrogenase: EHF36_00930.
5. Shikimate => Shikimate 3-phosphate. ATP + Shikimate <=> ADP + Shikimate 3-phosphate (R02412, EC 2.7.1.71). Catalysed by shikimate kinase: EHF36_16145.
6. Shikimate 3-phosphate => 5-O-(1-Carboxyvinyl)-3-phosphoshikimate. Phosphoenolpyruvate + Shikimate 3-phosphate <=> Orthophosphate + 5-O-(1-Carboxyvinyl)-3-phosphoshikimate (R03460, EC 2.5.1.19). Catalysed by 3-phosphoshikimate 1-carboxyvinyltransferase: aroA (EHF36_12635).
7. 5-O-(1-Carboxyvinyl)-3-phosphoshikimate => Chorismate. 5-O-(1-Carboxyvinyl)-3-phosphoshikimate <=> Chorismate + Orthophosphate (R01714, EC 4.2.3.5). Catalysed by chorismate synthase: EHF36_05660.

Reaction sequence 16 (genes listed for only part of it):
1. Glycerone phosphate <=> D-Glyceraldehyde 3-phosphate. D-Glyceraldehyde 3-phosphate <=> Glycerone phosphate (R01015, EC 5.3.1.1). Catalysed by triosephosphate isomerase (TIM): EHF36_08045.
2. D-Glyceraldehyde 3-phosphate <=> 3-Phospho-D-glyceroyl phosphate. D-Glyceraldehyde 3-phosphate + Orthophosphate + NAD+ <=> 3-Phospho-D-glyceroyl phosphate + NADH + H+ (R01061, EC 1.2.1.12). Catalysed by glyceraldehyde 3-phosphate dehydrogenase (phosphorylating): gap (EHF36_02680).
3. 3-Phospho-D-glyceroyl phosphate <=> 3-Phospho-D-glycerate. ATP + 3-Phospho-D-glycerate <=> ADP + 3-Phospho-D-glyceroyl phosphate (R01512, EC 2.7.2.3). Catalysed by phosphoglycerate kinase: pgk (EHF36_02685).
4. 3-Phospho-D-glycerate <=> 2-Phospho-D-glycerate. 2-Phospho-D-glycerate <=> 3-Phospho-D-glycerate (R01518, EC 5.4.2.11). Catalysed by 2,3-bisphosphoglycerate-dependent phosphoglycerate mutase: EHF36_01235.
5. 2-Phospho-D-glycerate <=> Phosphoenolpyruvate. 2-Phospho-D-glycerate <=> Phosphoenolpyruvate + H2O (R00658, EC 4.2.1.11). Catalysed by enolase 1/2/3: EHF36_13425.
6. Phosphoenolpyruvate => Pyruvate. Reaction R00200. No gene is listed for this step.

Reaction sequence 17 (genes listed for only part of it):
1. Pyruvate => (R)-2-Methylmalate. Reaction R07399. No gene is listed for this step.
2. (R)-2-Methylmalate => 2-Methylmaleate. (R)-2-Methylmalate <=> 2-Methylmaleate + H2O (R03896, EC 4.2.1.35). Catalysed by 3-isopropylmalate/(R)-2-methylmalate dehydratase large subunit: leuC (EHF36_05665); 3-isopropylmalate/(R)-2-methylmalate dehydratase small subunit: leuD (EHF36_05670).
3. 2-Methylmaleate => D-erythro-3-Methylmalate. 2-Methylmaleate + H2O <=> D-erythro-3-Methylmalate (R03898, EC 4.2.1.35). Catalysed by 3-isopropylmalate/(R)-2-methylmalate dehydratase large subunit: leuC; 3-isopropylmalate/(R)-2-methylmalate dehydratase small subunit: leuD.
4. D-erythro-3-Methylmalate => 2-Oxobutanoate. 2-Oxobutanoate + CO2 + NADH + H+ <=> D-erythro-3-Methylmalate + NAD+ (R00994, EC 1.1.1.85). Catalysed by 3-isopropylmalate dehydrogenase: leuB (EHF36_05675).

Further reactions:
  L-2-Amino-6-oxoheptanedioate => meso-2,6-Diaminoheptanedioate. meso-2,6-Diaminoheptanedioate + NADP+ + H2O <=> L-2-Amino-6-oxoheptanedioate + Ammonia + NADPH + H+ (R02755, EC 1.4.1.16). Catalysed by diaminopimelate dehydrogenase: EHF36_10905.
  L-Threonine => 2-Oxobutanoate. L-Threonine <=> 2-Oxobutanoate + Ammonia (R00996, EC 4.3.1.19). Catalysed by threonine dehydratase: ilvA (EHF36_15270); L-serine/L-threonine ammonia-lyase: EHF36_10920.
  L-Methionine => S-Adenosyl-L-methionine. Orthophosphate + Diphosphate + S-Adenosyl-L-methionine <=> ATP + L-Methionine + H2O (R00177, EC 2.5.1.6). Catalysed by S-adenosylmethionine synthetase: EHF36_15710.
  D-Fructose 1,6-bisphosphate <=> D-Glyceraldehyde 3-phosphate. D-Fructose 1,6-bisphosphate <=> Glycerone phosphate + D-Glyceraldehyde 3-phosphate (R01068, EC 4.1.2.13). Catalysed by fructose-bisphosphate aldolase, class I: EHF36_12550.
  Prephenate => L-Arogenate. Oxaloacetate + L-Arogenate <=> L-Aspartate + Prephenate (R01731, EC 2.6.1.57). Catalysed by aromatic-amino-acid transaminase: EHF36_08280, EHF36_09955.
  L-Arogenate => L-Phenylalanine. L-Arogenate <=> L-Phenylalanine + H2O + CO2 (R00691, EC 4.2.1.51, 4.2.1.91). Catalysed by cyclohexadienyl dehydratase: EHF36_17235; chorismate mutase / prephenate dehydratase: pheA.
  L-Serine => O-Acetyl-L-serine. L-Serine + Acetyl-CoA <=> O-Acetyl-L-serine + CoA (R00586, EC 2.3.1.30). Catalysed by serine O-acetyltransferase: EHF36_08500.
  D-Ribose 5-phosphate => 5-Phospho-alpha-D-ribose 1-diphosphate. ATP + D-Ribose 5-phosphate <=> AMP + 5-Phospho-alpha-D-ribose 1-diphosphate (R01049, EC 2.7.6.1). Catalysed by ribose-phosphate pyrophosphokinase: EHF36_03145.
  L-Aspartate 4-semialdehyde => L-2,4-Diaminobutanoate. L-Glutamate + L-Aspartate 4-semialdehyde <=> 2-Oxoglutarate + L-2,4-Diaminobutanoate (R06977, EC 2.6.1.76). Catalysed by diaminobutyrate-2-oxoglutarate transaminase: ectB (EHF36_15630).
  3-Methyl-2-oxobutanoic acid => alpha-Isopropylmalate. alpha-Isopropylmalate + CoA <=> Acetyl-CoA + 3-Methyl-2-oxobutanoic acid + H2O (R01213, EC 2.3.3.13). Catalysed by 2-isopropylmalate synthase: leuA (EHF36_00535), leuA (EHF36_00655).
  alpha-Isopropylmalate => (2R,3S)-3-Isopropylmalate. (2R,3S)-3-Isopropylmalate <=> alpha-Isopropylmalate (R10170, EC 4.2.1.33). Catalysed by 3-isopropylmalate/(R)-2-methylmalate dehydratase large subunit: leuC; 3-isopropylmalate/(R)-2-methylmalate dehydratase small subunit: leuD.
  (2R,3S)-3-Isopropylmalate => 4-Methyl-2-oxopentanoate. (2R,3S)-3-Isopropylmalate + NAD+ <=> 4-Methyl-2-oxopentanoate + CO2 + NADH + H+ (R10052, EC 1.1.1.85). Catalysed by 3-isopropylmalate dehydrogenase: leuB.
  L-Glutamate => L-Glutamine. ATP + L-Glutamate + Ammonia <=> ADP + Orthophosphate + L-Glutamine (R00253, EC 6.3.1.2). Catalysed by glutamine synthetase: EHF36_02740.
  L-Glutamine => L-Glutamate. 2 L-Glutamate + NADP+ <=> L-Glutamine + 2-Oxoglutarate + NADPH + H+ (R00114, EC 1.4.1.13). Catalysed by glutamate synthase (NADPH) large chain: EHF36_16645; glutamate synthase (NADPH) small chain: EHF36_16650.
  Glycine <=> L-Serine. 5,10-Methylenetetrahydrofolate + Glycine + H2O <=> Tetrahydrofolate + L-Serine (R00945, EC 2.1.2.1). Catalysed by glycine hydroxymethyltransferase: EHF36_01050, EHF36_14840.
  L-Serine => Pyruvate. L-Serine <=> Pyruvate + Ammonia (R00220, EC 4.3.1.17, 4.3.1.19). Catalysed by threonine dehydratase: ilvA; L-serine/L-threonine ammonia-lyase: EHF36_10920.
  L-Ornithine => L-Proline. L-Ornithine <=> L-Proline + Ammonia (R00671, EC 4.3.1.12). Catalysed by ornithine cyclodeaminase: EHF36_08020.
  2-Oxoglutarate <=> L-Glutamate. L-Alanine + 2-Oxoglutarate <=> Pyruvate + L-Glutamate (R00258, EC 2.6.1.2). Catalysed by alanine-synthesizing transaminase: EHF36_14745.
  (S)-1-Pyrroline-5-carboxylate => L-Proline. L-Proline + NAD+ <=> (S)-1-Pyrroline-5-carboxylate + NADH + H+ (R01248, EC 1.5.1.2). Catalysed by pyrroline-5-carboxylate reductase: EHF36_08475.
  O-Acetyl-L-serine => S-Sulfo-L-cysteine. O-Acetyl-L-serine + Thiosulfate <=> S-Sulfo-L-cysteine + Acetate (R03132, EC 2.5.1.144). Catalysed by S-sulfo-L-cysteine synthase (O-acetyl-L-serine-dependent): cysM (EHF36_13090).
  L-Histidinol => L-Histidine. L-Histidinol + 2 NAD+ + H2O <=> L-Histidine + 2 NADH + 2 H+ (R01158, EC 1.1.1.23). Catalysed by histidinol dehydrogenase: hisD.
  L-Leucine <=> 4-Methyl-2-oxopentanoate. L-Leucine + 2-Oxoglutarate <=> 4-Methyl-2-oxopentanoate + L-Glutamate (R01090, EC 2.6.1.42). Catalysed by branched-chain amino acid aminotransferase: EHF36_13100.

Name of this pathway: Biosynthesis of amino acids - Kerstersia gyiorum
KEGG pathway kgy01230
Class: Pathway map

This map presents a modular architecture of the biosynthesis pathways of twenty amino acids, which may be viewed as consisting of the core part and its extensions. The core part is the KEGG module for conversion of three-carbon compounds from glyceraldehyde-3P to pyruvate, together with the pathways around serine and glycine. This KEGG module is the most conserved one in the KEGG MODULE database and is found in almost all the completely sequenced genomes. The extensions are the pathways containing the reaction modules RM001, RM033, RM032, and RM002 for biosynthesis of branched-chain amino acids (left) and basic amino acids (bottom), and the pathways for biosynthesis of histidine and aromatic amino acids (top right). It is interesting to note that the so-called essential amino acids that cannot be synthesized in human and other organisms generally appear in these extensions. Furthermore, the bottom extension of basic amino acids appears to be most divergent containing multiple pathways for lysine biosynthesis and multiple gene sets for arginine biosynthesis.

Modules complete in this genome:
  Lysine biosynthesis, DAP dehydrogenase pathway, aspartate => lysine (M00526)
  Valine/isoleucine biosynthesis, pyruvate => valine / 2-oxobutanoate => isoleucine (M00019)
  Serine biosynthesis, glycerate-3P => serine (M00020)
  Tryptophan biosynthesis, chorismate => tryptophan (M00023)
  Phenylalanine biosynthesis, chorismate => phenylpyruvate => phenylalanine (M00024)
  Tyrosine biosynthesis, chorismate => HPP => tyrosine (M00025)
  Histidine biosynthesis, PRPP => histidine (M00026)
  Ornithine biosynthesis, glutamate => ornithine (M00028)
  Ectoine biosynthesis, aspartate => ectoine (M00033)
  Citrate cycle, first carbon oxidation, oxaloacetate => 2-oxoglutarate (M00010)
  PRPP biosynthesis, ribose-5P => PRPP (M00005)
  Pentose phosphate pathway, non-oxidative phase, fructose-6P => ribose-5P (M00007)
  Proline biosynthesis, glutamate => proline (M00015)
  Lysine biosynthesis, succinyl-DAP pathway, aspartate => lysine (M00016)
  Threonine biosynthesis, aspartate => homoserine => threonine (M00018)
  Isoleucine biosynthesis, threonine => 2-oxobutanoate => isoleucine (M00570)
  Leucine biosynthesis, 2-oxoisovalerate => 2-oxoisocaproate (M00432)
  Arginine biosynthesis, ornithine => arginine (M00844)
